One subsystem of AGORA 1.03 Enterobacteriaceae bacterium 9_2_54FAA, a genome-scale metabolic model of Enterobacteriaceae bacterium 9_2_54FAA: 33 reactions and 20 genes.

1. glucosamine-1-phosphate N-acetyltransferase, EC 2.3.1.157, 2.3.1.4
   Acetyl-CoA + D-Glucosamine 1-phosphate => N-Acetyl-D-glucosamine 1-phosphate + CoA + H+  (cytosol)
   Genes: 469613.3.peg.3988

2. glutamine synthetase (uaaAgld), EC 6.3.1.2
   ATP + Ammonium + Undecaprenyl-diphospho-N-acetylmuramoyl-(N-acetylglucosamine)-L-alanyl-D-glutamyl-L-lysyl-D-alanyl-D-alanine => ADP + H+ + phosphate + Undecaprenyl-diphospho-N-acetylmuramoyl-(N-acetylglucosamine)-L-alanyl-D-glutaminyl-L-lysyl-D-alanyl-D-alanine  (cytosol)
   Genes: 469613.3.peg.3877

3. Hexadecanoyl(palmitoyl)-glycerol-3-phosphate O-acyltransferase
   Glycerol 3-phosphate + fa6coa,Iso-C16:0 CoA Isohexadecanoyl-CoA <=> 1-hexadecanoyl-sn-glycerol 3-phosphate + CoA  (cytosol)
   Genes: (469613.3.peg.2507 and 469613.3.peg.3041) or 469613.3.peg.2741

4. phosphoglucosamine mutase, EC 5.4.2.10
   D-Glucosamine 1-phosphate <=> D-Glucosamine 6-phosphate  (cytosol)
   Genes: 469613.3.peg.2941

5. Stearoyl-glycerol-3-phosphate O-acyltransferase
   Glycerol 3-phosphate + Stearoyl-CoA (n-C18:0CoA) => 1-octadecanoyl-sn-glycerol 3-phosphate + CoA  (cytosol)
   Genes: (469613.3.peg.2507 and 469613.3.peg.3041) or 469613.3.peg.2741

6. Tetradecanoyl-CoA(myristoyl)-glycerol-3-phosphate O-acyltransferase
   Glycerol 3-phosphate + Tetradecanoyl-CoA (n-C14:0CoA) <=> 1-tetradecanoyl-sn-glycerol 3-phosphate + CoA  (cytosol)
   Genes: (469613.3.peg.2507 and 469613.3.peg.3041) or 469613.3.peg.2741

7. dTDP-4-amino-4,6-dideoxy-D-glucose acetyltransferase, EC 2.3.1.210
   Acetyl-CoA + dTDP-4-amino-4,6-dideoxy-D-galactose => CoA + dTDP-4-acetamido-4,6-dideoxy-D-galactose + H+  (cytosol)
   Genes: 469613.3.peg.4159

8. DTDP-4-Dehydrorhamnose 3, 5-Epimerase, EC 5.1.3.13
   dTDP-4-dehydro-6-deoxy-alpha-D-glucose(2-) => dTDP-4-dehydro-6-deoxy-L-mannose(2-)  (cytosol)
   Genes: 469613.3.peg.2624

9. myristoyl-lipoteichoic acid synthesis (n=24), linked, N-acetylglucosamine substituted
   Myristoyllipoteichoic acid (n=24), linked, unsubstituted + 24 UDP-N-acetyl-alpha-D-glucosamine(2-) <=> 24 H+ + Myristoyllipoteichoic acid (n=24), linked, N-acetyl-D-glucosamine + 24 UDP  (cytosol)
   Genes: 469613.3.peg.4154

10. palmitoyl-lipoteichoic acid synthesis (n=24), linked, N-acetylglucosamine substituted
   Palmitoyllipoteichoic acid (n=24), linked, unsubstituted + 24 UDP-N-acetyl-alpha-D-glucosamine(2-) <=> 24 H+ + Palmitoyllipoteichoic acid (n=24), linked, N-acetyl-D-glucosamine + 24 UDP  (cytosol)
   Genes: 469613.3.peg.4154

11. stearoyl-lipoteichoic acid synthesis (n=24), linked, N-acetylglucosamine substituted
   Stearoyllipoteichoic acid (n=24), linked, unsubstituted + 24 UDP-N-acetyl-alpha-D-glucosamine(2-) <=> 24 H+ + Stearoyllipoteichoic acid (n=24), linked, N-acetyl-D-glucosamine + 24 UDP  (cytosol)
   Genes: 469613.3.peg.4154

12. anteisopentadecanoyl-lipoteichoic acid synthesis (n=24), linked, N-acetylglucosamine substituted
   Anteisopentadecanoyllipoteichoic acid (n=24), linked, unsubstituted + 24 UDP-N-acetyl-alpha-D-glucosamine(2-) <=> Anteisopentadecanoyllipoteichoic acid (n=24), linked, N-acetyl-D-glucosamine + 24 H+ + 24 UDP  (cytosol)
   Genes: 469613.3.peg.4154

13. anteisoheptadecanoyl-lipoteichoic acid synthesis (n=24), linked, N-acetylglucosamine substituted
   Anteisoheptadecanoyllipoteichoic acid (n=24), linked, unsubstituted + 24 UDP-N-acetyl-alpha-D-glucosamine(2-) <=> Anteisoheptadecanoyllipoteichoic acid (n=24), linked, N-acetyl-D-glucosamine + 24 H+ + 24 UDP  (cytosol)
   Genes: 469613.3.peg.4154

14. isotetradecanoyl-lipoteichoic acid synthesis (n=24), linked, N-acetylglucosamine substituted
   Isotetradecanoyllipoteichoic acid (n=24), linked, unsubstituted + 24 UDP-N-acetyl-alpha-D-glucosamine(2-) <=> 24 H+ + Isotetradecanoyllipoteichoic acid (n=24), linked, N-acetyl-D-glucosamine + 24 UDP  (cytosol)
   Genes: 469613.3.peg.4154

15. isopentadecanoyl-lipoteichoic acid synthesis (n=24), linked, N-acetylglucosamine substituted
   Isopentadecanoyllipoteichoic acid (n=24), linked, unsubstituted + 24 UDP-N-acetyl-alpha-D-glucosamine(2-) <=> 24 H+ + Isopentadecanoyllipoteichoic acid (n=24), linked, N-acetyl-D-glucosamine + 24 UDP  (cytosol)
   Genes: 469613.3.peg.4154

16. isohexadecanoyl-lipoteichoic acid synthesis (n=24), linked, N-acetylglucosamine substituted
   Isohexadecanoyllipoteichoic acid (n=24), linked, unsubstituted + 24 UDP-N-acetyl-alpha-D-glucosamine(2-) <=> 24 H+ + Isohexadecanoyllipoteichoic acid (n=24), linked, N-acetyl-D-glucosamine + 24 UDP  (cytosol)
   Genes: 469613.3.peg.4154

17. isoheptadecanoyl-lipoteichoic acid synthesis (n=24), linked, N-acetylglucosamine substituted
   Isoheptadecanoyllipoteichoic acid (n=24), linked, unsubstituted + 24 UDP-N-acetyl-alpha-D-glucosamine(2-) <=> 24 H+ + Isoheptadecanoyllipoteichoic acid (n=24), linked, N-acetyl-D-glucosamine + 24 UDP  (cytosol)
   Genes: 469613.3.peg.4154

18. UDP-N-acetylenolpyruvoylglucosamine reductase, EC 1.3.1.98
   H+ + NADPH + UDP-N-acetyl-3-O-(1-carboxyvinyl)-D-glucosamine => NADP+ + UDP-N-acetylmuramate  (cytosol)
   Genes: 469613.3.peg.4267

19. UDP-N-acetylmuramoyl-L-alanine synthetase, EC 6.3.2.8
   L-alanine + ATP + UDP-N-acetylmuramate => ADP + H+ + phosphate + UDP-N-acetylmuramoyl-L-alanine  (cytosol)
   Genes: 469613.3.peg.1652

20. UDP-N-acetylmuramoyl-L-alanyl-D-glutamate synthetase, EC 6.3.2.9
   ATP + D-Glutamate + UDP-N-acetylmuramoyl-L-alanine => ADP + H+ + phosphate + UDP-N-acetylmuramoyl-L-alanyl-D-glutamate  (cytosol)
   Genes: 469613.3.peg.1655

21. UDP-N-acetylmuramoyl-L-alanyl-D-glutamyl-meso-2,6-diaminopimelate synthetase, EC 6.3.2.13
   meso-2,6-Diaminoheptanedioate + ATP + UDP-N-acetylmuramoyl-L-alanyl-D-glutamate => ADP + H+ + phosphate + UDP-N-acetylmuramoyl-L-alanyl-D-gamma-glutamyl-meso-2,6-diaminopimelate  (cytosol)
   Genes: 469613.3.peg.1658

22. UDP-N-acetylmuramoyl-L-alanyl-D-glutamyl-meso-2,6-diaminopimeloyl-D-alanyl-D-alanine synthetase, EC 6.3.2.10
   D-Alanyl-D-alanine + ATP + UDP-N-acetylmuramoyl-L-alanyl-D-gamma-glutamyl-meso-2,6-diaminopimelate => ADP + H+ + phosphate + UDP-N-acetylmuramoyl-L-alanyl-D-glutamyl-meso-2,6-diaminopimeloyl-D-alanyl-D-alanine  (cytosol)
   Genes: 469613.3.peg.1657

23. phospho-N-acetylmuramoyl-pentapeptide-transferase (meso-2,6-diaminopimelate), EC 2.7.8.13
   Undecaprenyl phosphate + UDP-N-acetylmuramoyl-L-alanyl-D-glutamyl-meso-2,6-diaminopimeloyl-D-alanyl-D-alanine => Undecaprenyl-diphospho-N-acetylmuramoyl-L-alanyl-D-glutamyl-meso-2,6-diaminopimeloyl-D-alanyl-D-alanine + UMP  (cytosol)
   Genes: 469613.3.peg.1656

24. UDP-N-acetylglucosamine-N-acetylmuramyl-(pentapeptide)pyrophosphoryl-undecaprenol N-acetylglucosamine transferase, EC 2.4.1.227
   UDP-N-acetyl-alpha-D-glucosamine(2-) + Undecaprenyl-diphospho-N-acetylmuramoyl-L-alanyl-D-glutamyl-meso-2,6-diaminopimeloyl-D-alanyl-D-alanine => H+ + Undecaprenyl-diphospho-N-acetylmuramoyl-(N-acetylglucosamine)-L-ala-D-glu-meso-2,6-diaminopimeloyl-D-ala-D-ala + UDP  (cytosol)
   Genes: 469613.3.peg.1653

25. glutamine synthetase (uaagmda), EC 6.3.1.2
   ATP + Ammonium + Undecaprenyl-diphospho-N-acetylmuramoyl-(N-acetylglucosamine)-L-ala-D-glu-meso-2,6-diaminopimeloyl-D-ala-D-ala => ADP + H+ + phosphate + Undecaprenyl-diphospho-N-acetylmuramoyl-(N-acetylglucosamine)-L-alanyl-D-glutaminyl-meso-2,6-diaminopimeloyl-D-alanyl-D-alanine  (cytosol)
   Genes: 469613.3.peg.3877

26. Peptidoglycan subunit synthesis
   Peptidoglycan polymer (n-1 subunits) + H+ + Undecaprenyl-diphospho-N-acetylmuramoyl-(N-acetylglucosamine)-L-ala-D-glu-meso-2,6-diaminopimeloyl-D-ala-D-ala => Peptidoglycan polymer (n subunits) + CO2 + Undecaprenyl diphosphate  (cytosol)
   Genes: 469613.3.peg.1607 or 469613.3.peg.3744

27. undecaprenyl-diphosphatase
   H2O + Undecaprenyl diphosphate => H+ + phosphate + Undecaprenyl phosphate  (cytosol)
   Genes: 469613.3.peg.3044

28. UDP-N-acetylglucosamine:undecaprenylphosphate N-acetylglucosamine -1-phosphate transferase
   UDP-N-acetyl-alpha-D-glucosamine(2-) + Undecaprenyl phosphate => UMP + Undecaprenyl diphospho N-acetyl-glucosamine  (cytosol)
   Genes: 469613.3.peg.4154

29. phospho-N-acetylmuramoyl-pentapeptide-transferase (gamma-glutamate), EC 2.7.8.13
   UDP-N-acetylmuramoyl-L-alanyl-gamma-D-glutamyl-L-lysyl-D-alanyl-D-alanine + Undecaprenyl phosphate => Undecaprenyl-diphospho-N-acetylmuramoyl-L-alanyl-gamma-D-glutamyl-L-lysyl-D-alanyl-D-alanine + UMP  (cytosol)
   Genes: 469613.3.peg.1656

30. UDP-N-acetylglucosamine-N-acetylmuramyl-(pentapeptide)pyrophosphoryl-undecaprenol N-acetylglucosamine transferase, EC 2.4.1.227
   Undecaprenyl-diphospho-N-acetylmuramoyl-L-alanyl-gamma-D-glutamyl-L-lysyl-D-alanyl-D-alanine + UDP-N-acetyl-alpha-D-glucosamine(2-) => H+ + Undecaprenyl-diphospho-N-acetylmuramoyl-(N-acetylglucosamine)-L-alanyl-gamma-D-glutamyl-L-lysyl-D-alanyl-D-alanine + UDP  (cytosol)
   Genes: 469613.3.peg.1653

31. glutamine synthetase (uaaGgla), EC 6.3.1.2, 6.3.5.-
   ATP + Ammonium + Undecaprenyl-diphospho-N-acetylmuramoyl-(N-acetylglucosamine)-L-alanyl-gamma-D-glutamyl-L-lysyl-D-alanyl-D-alanine => ADP + H+ + phosphate + Undecaprenyl-diphospho-N-acetylmuramoyl-(N-acetylglucosamine)-L-alanyl-D-isoglutaminyl-L-lysyl-D-alanyl-D-alanine  (cytosol)
   Genes: 469613.3.peg.3877

32. Undecaprenyl diphosphate synthase, EC 2.5.1, 2.5.1.31, 2.5.1.
   Farnesyl diphosphate + 8 Isopentenyl diphosphate => 8 Diphosphate + Undecaprenyl diphosphate  (cytosol)

33. URFGTT, EC 2.1.1.163, 2.1.1.201
   2-Octaprenyl-6-methoxy-1,4-benzoquinone + S-Adenosyl-L-methionine => 2-Octaprenyl-3-methyl-6-methoxy-1,4-benzoquinone + S-Adenosyl-L-homocysteine + H+  (cytosol)
   Genes: 469613.3.peg.4222

Subsystem: Cell wall biosynthesis